One subsystem of GCA_010669225.1 (dienerlab/2026_strain_course), a genome-scale metabolic model of an organism or community that the file does not name: 14 reactions and 7 genes.

1. (S)-malate:NAD+ oxidoreductase, EC 1.1.1.37
   NAD + L-Malate <-> H+ + NADH + Oxaloacetate  (cytosol)
   Genes: CP048627_1_452

2. (S)-2-Methyl-3-oxopropanoyl-CoA:pyruvate carboxyltransferase, EC 2.1.3.1
   Pyruvate + D-methylmalonyl-CoA <-> Oxaloacetate + Propionyl-CoA  (cytosol)
   Genes: CP048627_1_1728 or CP048627_1_1930

3. Propanoyl-CoA: succinate CoA-transferase, EC 2.8.3.27
   Succinate + Propionyl-CoA <-> Succinyl-CoA + Propionate  (cytosol)
   Genes: CP048627_1_1935

4. (R)-Methylmalonyl-CoA CoA-carbonylmutase, EC 5.4.99.2
   L-methylmalonyl-CoA <-> Succinyl-CoA  (cytosol)
   Genes: CP048627_1_836

5. (S)-malate hydro-lyase (fumarate-forming), EC 4.2.1.2
   L-Malate <-> H2O + Fumarate  (cytosol)
   Genes: CP048627_1_2128

6. fumarate reductase, EC 1.3.5.1
   Fumarate + Menaquinol 8 -> Succinate + Menaquinone 8  (cytosol)
   Genes: CP048627_1_1816

7. fumarate reductase complex (i.e. FRD, involved in anaerobic respiration, repressed in aerobic respiration), EC 1.3.5.1
   Succinate + Ubiquinone-8 -> Fumarate + Ubiquinol-8  (cytosol)
   Genes: CP048627_1_1816

8. fumarate reductase, EC 1.3.5.1
   Fumarate + 2-Demethylmenaquinol 8 -> Succinate + 2-Demethylmenaquinone 8  (cytosol)
   Genes: CP048627_1_1816

9. Succinic dehydrogenase, EC 1.3.5.1
   Succinate + Ubiquinone-6 -> Fumarate + Ubiquinol-6  (cytosol)
   Genes: CP048627_1_1816

10. fumarate reductase, EC 1.3.5.1
   Fumarate + Menaquinol6 -> Succinate + Menaquinone6  (cytosol)
   Genes: CP048627_1_1816

11. succinate dehydrogenase (menaquinol 7:0 proton), EC 1.3.5.1
   Fumarate [cytosol] + mql7 [extracellular space] <-> Succinate [cytosol] + Menaquinone 7 [extracellular space]
   Genes: CP048627_1_1816

12. succinate dehydrogenase (methylmenaquinol 7: 0proton), EC 1.3.5.1
   Fumarate [cytosol] + methymenaquinol 7 [extracellular space] -> Succinate [cytosol] + methylmenaquinone 7 [extracellular space]
   Genes: CP048627_1_1816

13. Methylmalonyl-CoA epimerase, EC 5.1.99.1
   L-methylmalonyl-CoA <-> D-methylmalonyl-CoA  (cytosol)

14. 3-(3,5-Diiodo-4-hydroxyphenyl)lactate:NAD+ oxidoreductase, EC 1.1.1.37
   NAD + 3-(3,5-Diiodo-4-hydroxyphenyl)lactate <-> H+ + NADH + 3,5-Diiodo-4-hydroxyphenylpyruvate  (cytosol)
   Genes: CP048627_1_452

Genes: CP048627_1_452, CP048627_1_836, CP048627_1_1728, CP048627_1_1930, CP048627_1_2128, CP048627_1_1816, CP048627_1_1935

Subsystem: pyruvate fermentation to propanoate I